Valine, leucine and isoleucine biosynthesis in Methylomonas koyamae
Subsystem of mko_drift_model_from_modelseed (xinlia/BuildGEM), a genome-scale metabolic model of Methylomonas koyamae. It holds 12 reactions and 12 genes.
The model file names no subsystems; reactions are grouped by the subsystem or pathway that their identifiers have in BiGG, VMH, KEGG or MetaCyc, so a group may be only a fragment of its pathway.

reaction | equation | compartment | EC | gene rule | PMID
(R)-2,3-Dihydroxy-3-methylpentanoate:NADP+ oxidoreductase (isomerizing) | NADP + 2,3-Dihydroxy-3-methylvalerate <=> NADPH + H+ + (R)-3-Hydroxy-3-methyl-2-oxopentanoate | cytosol | 1.1.1.86 | WP_064022486.1 | -
L-Valine:pyruvate aminotransferase | Pyruvate + L-Valine <=> L-Alanine + 3-Methyl-2-oxobutanoate | cytosol | 2.6.1.66 | WP_054761419.1 | -
acetyl-CoA:3-methyl-2-oxobutanoate C-acetyltransferase (thioester-hydrolysing, carboxymethyl-forming) | H2O + Acetyl-CoA + 3-Methyl-2-oxobutanoate => CoA + H+ + 2-Isopropylmalate | cytosol | 2.3.3.13, 4.1.3.12 | WP_054762131.1 or WP_221053712.1 | -
2-Isopropylmalate hydro-lyase | 2-Isopropylmalate <=> H2O + 2-Isopropylmaleate | cytosol | 4.2.1.33 | WP_221054024.1 or (WP_221054024.1 and WP_054760230.1) or WP_054760230.1 | -
3-Isopropylmalate hydro-lyase | 3-Isopropylmalate <=> H2O + 2-Isopropylmaleate | cytosol | 4.2.1.33 | WP_221054024.1 or (WP_221054024.1 and WP_054760230.1) or WP_054760230.1 | -
3-Isopropylmalate:NAD+ oxidoreductase | NAD + 3-Isopropylmalate <=> NADH + H+ + 2-isopropyl-3-oxosuccinate | cytosol | 1.1.1.85 | WP_221054023.1 or WP_054762931.1 | -
2-Oxo-4-methyl-3-carboxypentanoate decarboxylation | H+ + 2-isopropyl-3-oxosuccinate => CO2 + 4MOP | cytosol | - | - | -
(R)-2,3-Dihydroxy-3-methylpentanoate hydro-lyase | 2,3-Dihydroxy-3-methylvalerate => H2O + 3MOP | cytosol | 4.2.1.9 | WP_054758698.1 | -
(2R,3S)-3-methylmalate:NAD+ oxidoreductase | NADH + CO2 + 2-Oxobutyrate <=> NAD + D-erythro-3-Methylmalate | cytosol | 1.1.1.85 | WP_221054023.1 or WP_054762931.1 | -
(R)-2,3-Dihydroxy-3-methylbutanoate:NADP+ oxidoreductase (isomerizing) | NADP + 2,3-Dihydroxy-isovalerate <=> NADPH + H+ + 2-Oxo-3-hydroxyisovalerate | cytosol | 1.1.1.86 | WP_064022486.1 | -
rxn05109 | H2O + Pyruvate + Acetyl-CoA => CoA + H+ + D-Citramalate | cytosol | 2.3.1.182 | WP_221053249.1 | -
pyruvate:2-oxobutanoate acetaldehydetransferase (decarboxylating) | Pyruvate + H+ + 2-Oxobutyrate => CO2 + 2-Aceto-2-hydroxybutanoate | cytosol | 2.2.1.6 | WP_054759842.1 or WP_054759840.1 | -

Genes: WP_054762131.1, WP_221053712.1, WP_064022486.1, WP_054761419.1, WP_221054024.1, WP_054760230.1, WP_221054023.1, WP_054762931.1, WP_054758698.1, WP_221053249.1, WP_054759842.1, WP_054759840.1